Nostoc-punctiforme (paromita98/RECONSTRUCTION-OF-GENOME-SCALE-METABOLIC-MODEL): poly(glycerol phosphate) wall teichoic acid biosynthesis
Organism: Nostoc punctiforme
4 reactions and 15 genes.

reaction | equation | compartment | EC | gene rule | PMID
ATP phosphohydrolase (protein-secreting) | H2O + ATP -> Phosphate + H+ + ADP | cytosol | 7.1.2.2, 3.6.3.14 | NC_010628_1_6021004_6022416 or NC_010628_1_1018547_1017063 or NC_010628_1_1054038_1054808 or NC_010628_1_3393482_3395239 or NC_010628_1_5156627_5155875 or NC_010628_1_5157981_5157202 or NC_010628_1_5203487_5204953 or NC_010628_1_5897010_5896237 or NC_010628_1_5921356_5920196 or NC_010628_1_6645883_6647358 or NC_010628_1_6647780_6649246 or NC_010628_1_7094219_7092741 or NC_010628_1_7277148_7278608 or NC_010628_1_8145665_8144184 | -
UDP-N-acetyl-D-glucosamine 2-epimerase | H2O + UDP-N-acetylglucosamine -> UDP + N-Acetyl-D-mannosamine | cytosol | 5.1.3.14 | NC_010628_1_3128709_3127615 | -
UDP-N-acetyl-D-glucosamine 2-epimerase | UDP-N-acetylglucosamine <-> UDP-N-acetyl-D-mannosamine | cytosol | 5.1.3.14 | NC_010628_1_3128709_3127615 | -
N-acetyl-D-mannosamine N-acetylmannosaminohydrolase | H2O + UDP-N-acetyl-D-mannosamine -> UDP + N-Acetyl-D-mannosamine | cytosol | 5.1.3.14 | NC_010628_1_3128709_3127615 | -